Leaf374 (apachecolab/GEM-Generation-Pipeline): Beta-Alanine metabolism
Organism: an organism or community that the file does not name
4 reactions and 6 genes.

1. Aminobutyraldehyde dehydrogenase (ABUTD), EC 1.2.1.-, 1.2.1.19, 1.2.1.3
   4-Aminobutanal + H_2O + NAD+ => 4-Aminobutanoate + 2 H+ + NADH  (cytosol)
   Genes: WP_056862403.1 or WP_228941295.1 or WP_228941357.1 or WP_228941949.1

2. Aspartate 1-decarboxylase (ASP1DC), EC 4.1.1.11, 4.1.1.15
   L-Aspartate + H+ => Beta-Alanine + CO_2  (cytosol)
   Genes: WP_056864874.1

3. 3-Aminopropanoate 2-oxoglutarate aminotransferase (3A2OA)
   2-Oxoglutarate + Beta-Alanine <=> L-Glutamate + Malonate semialdehyde  (cytosol)

4. Nalpha-(beta-alanyl)-L-histidine hydrolase IR (NBAHH_ir)
   L-Carnosine + H_2O => Beta-Alanine + L-Histidine  (cytosol)
   Genes: WP_228942812.1